A KEGG organism pathway
Organism: Synechocystis sp. PCC 6714 (Prokaryotes > Bacteria > Cyanobacteriota > Synechocystis)
Derived from the reference map by orthology, which does not show that the pathway is active here.

Reaction sequence 1
1) Acetyl-CoA <=> Acetyl phosphate. Acetyl-CoA + Orthophosphate <=> CoA + Acetyl phosphate (R00230, EC 2.3.1.8). Catalysed by phosphate acetyltransferase: pta (D082_10980).
2) Acetyl phosphate <=> Acetate. ATP + Acetate <=> ADP + Acetyl phosphate (R00315, EC 2.7.2.1). Catalysed by acetate kinase: ackA (D082_15630).

Further reactions
L-Cysteate => Taurine. L-Cysteate <=> Taurine + CO2 (R01682, EC 4.1.1.15). Catalysed by glutamate decarboxylase: gad (D082_28720).
Taurine => 5-L-Glutamyl-taurine. (5-L-Glutamyl)-peptide + Taurine <=> Peptide + 5-L-Glutamyl-taurine (R01687, EC 2.3.2.2). Catalysed by gamma-glutamyltranspeptidase / glutathione hydrolase: ggt (D082_33500).
L-Alanine <=> Pyruvate. L-Alanine + NAD+ + H2O <=> Pyruvate + Ammonia + NADH + H+ (R00396, EC 1.4.1.1). Catalysed by alanine dehydrogenase: D082_24030.
3-Sulfino-L-alanine => Hypotaurine. 3-Sulfino-L-alanine <=> Hypotaurine + CO2 (R02466, EC 4.1.1.15). Catalysed by glutamate decarboxylase: gad.

This pathway is Taurine and hypotaurine metabolism - Synechocystis sp. PCC 6714.
KEGG pathway syj00430
Class: Metabolism > Metabolism of other amino acids

Modules complete in this genome
Phosphate acetyltransferase-acetate kinase pathway, acetyl-CoA => acetate (M00579)
